Transport, Inner Membrane in an organism or community that the file does not name (part 1 of 3)
Subsystem of P2_C4 (Mvgnu/glyclact), a genome-scale metabolic model of an organism or community that the file does not name. It holds 358 reactions and 333 genes.
The model file names no subsystems; reactions are grouped by the subsystem or pathway that their identifiers have in BiGG, VMH, KEGG or MetaCyc, so a group may be only a fragment of its pathway.

- 1,2-Diacyl-sn-glycerol (ditetradecanoyl, n-C14:0) [periplasm] → 1,2-Diacyl-sn-glycerol (ditetradecanoyl, n-C14:0) [cytosol]. 1,2 diacylglycerol transport via flipping (periplasm to cytoplasm, n-C14:0), no gene assigned.
- 1,2-Diacyl-sn-glycerol (dihexadecanoyl, n-C16:0) [periplasm] → 1,2-Diacyl-sn-glycerol (dihexadecanoyl, n-C16:0) [cytosol]. 1,2 diacylglycerol transport via flipping (periplasm to cytoplasm, n-C16:0), no gene assigned.
- 1,2-Diacyl-sn-glycerol (dioctadecanoyl, n-C18:0) [periplasm] → 1,2-Diacyl-sn-glycerol (dioctadecanoyl, n-C18:0) [cytosol]. 1,2 diacylglycerol transport via flipping (periplasm to cytoplasm, n-C18:0), no gene assigned.
- 1,2-Diacyl-sn-glycerol (dioctadec-11-enoyl, n-C18:1) [periplasm] → 1,2-Diacyl-sn-glycerol (dioctadec-11-enoyl, n-C18:1) [cytosol]. 1,2 diacylglycerol transport via flipping (periplasm to cytoplasm, n-C18:1), no gene assigned.
- (R)-Propane-1,2-diol [periplasm] ⇌ (R)-Propane-1,2-diol [cytosol]. (R)-Propane-1,2-diol facilitated transport (periplasm), no gene assigned.
- (S)-Propane-1,2-diol [periplasm] ⇌ (S)-Propane-1,2-diol [cytosol]. (S)-Propane-1,2-diol facilitated transport (periplasm), no gene assigned.
- 1,4-alpha-D-glucan [periplasm] + ATP [cytosol] + H2O [cytosol] → 1,4-alpha-D-glucan [cytosol] + ADP [cytosol] + H+ [cytosol] + Phosphate [cytosol]. 1,4-alpha-D-glucan transport via ABC system (periplasm), encoded by (FAMNLECB_00038 and FAMNLECB_04303 and FAMNLECB_04305) or (FAMNLECB_04302 and FAMNLECB_04303 and FAMNLECB_04304 and FAMNLECB_04305).
- 2,5-diketo-D-gluconate [periplasm] + H+ [periplasm] → 2,5-diketo-D-gluconate [cytosol] + H+ [cytosol]. 2 5 diketo D gluconate transport via proton symport  reversible  periplasm, no gene assigned.
- 2-dodecanoyl-sn-glycerol 3-phosphate [periplasm] → 2-dodecanoyl-sn-glycerol 3-phosphate [cytosol]. 2-Acyl-sn-glycero-3-phosphatidate (n-C12:0) transporter via facilitated diffusion (periplasm), encoded by FAMNLECB_02270.
- 2-tetradec-7-enoyl-sn-glycerol 3-phosphate [periplasm] → 2-tetradec-7-enoyl-sn-glycerol 3-phosphate [cytosol]. 2-Acyl-sn-glycero-3-phosphatidate (n-C14:1) transporter via facilitated diffusion (periplasm), encoded by FAMNLECB_02270.
- 2-hexadec-9-enoyl-sn-glycerol 3-phosphate [periplasm] → 2-hexadec-9-enoyl-sn-glycerol 3-phosphate [cytosol]. 2-Acyl-sn-glycero-3-phosphatidate (n-C16:1) transporter via facilitated diffusion (periplasm), encoded by FAMNLECB_02270.
- 2-Acyl-sn-glycero-3-phosphoethanolamine (n-C12:0) [periplasm] → 2-Acyl-sn-glycero-3-phosphoethanolamine (n-C12:0) [cytosol]. 2-Acyl-sn-glycero-3-phosphoethanolamine (n-C12:0) transporter via facilitated diffusion (periplasm), encoded by FAMNLECB_02270.
- 2-Acyl-sn-glycero-3-phosphoethanolamine (n-C14:0) [periplasm] → 2-Acyl-sn-glycero-3-phosphoethanolamine (n-C14:0) [cytosol]. 2-Acyl-sn-glycero-3-phosphoethanolamine (n-C14:0) transporter via facilitated diffusion (periplasm), encoded by FAMNLECB_02270.
- 2-Acyl-sn-glycero-3-phosphoethanolamine (n-C14:1) [periplasm] → 2-Acyl-sn-glycero-3-phosphoethanolamine (n-C14:1) [cytosol]. 2-Acyl-sn-glycero-3-phosphoethanolamine (n-C14:1) transporter via facilitated diffusion (periplasm), encoded by FAMNLECB_02270.
- 2-Acyl-sn-glycero-3-phosphoethanolamine (n-C16:0) [periplasm] → 2-Acyl-sn-glycero-3-phosphoethanolamine (n-C16:0) [cytosol]. 2-Acyl-sn-glycero-3-phosphoethanolamine (n-C16:0) transporter via facilitated diffusion (periplasm), encoded by FAMNLECB_02270.
- 2-Acyl-sn-glycero-3-phosphoethanolamine (n-C16:1) [periplasm] → 2-Acyl-sn-glycero-3-phosphoethanolamine (n-C16:1) [cytosol]. 2-Acyl-sn-glycero-3-phosphoethanolamine (n-C16:1) transporter via facilitated diffusion (periplasm), encoded by FAMNLECB_02270.
- 2-Acyl-sn-glycero-3-phosphoethanolamine (n-C18:0) [periplasm] → 2-Acyl-sn-glycero-3-phosphoethanolamine (n-C18:0) [cytosol]. 2-Acyl-sn-glycero-3-phosphoethanolamine (n-C18:0) transporter via facilitated diffusion (periplasm), encoded by FAMNLECB_02270.
- 2-Acyl-sn-glycero-3-phosphoethanolamine (n-C18:1) [periplasm] → 2-Acyl-sn-glycero-3-phosphoethanolamine (n-C18:1) [cytosol]. 2-Acyl-sn-glycero-3-phosphoethanolamine (n-C18:1) transporter via facilitated diffusion (periplasm), encoded by FAMNLECB_02270.
- 2-Acyl-sn-glycero-3-phosphoglycerol (n-C12:0) [periplasm] → 2-Acyl-sn-glycero-3-phosphoglycerol (n-C12:0) [cytosol]. 2-Acyl-sn-glycero-3-phosphoglycerol (n-C12:0) transporter via facilitated diffusion (periplasm), encoded by FAMNLECB_02270.
- 2-Acyl-sn-glycero-3-phosphoglycerol (n-C14:0) [periplasm] → 2-Acyl-sn-glycero-3-phosphoglycerol (n-C14:0) [cytosol]. 2-Acyl-sn-glycero-3-phosphoglycerol (n-C14:0) transporter via facilitated diffusion (periplasm), encoded by FAMNLECB_02270.
- 2-Acyl-sn-glycero-3-phosphoglycerol (n-C14:1) [periplasm] → 2-Acyl-sn-glycero-3-phosphoglycerol (n-C14:1) [cytosol]. 2-Acyl-sn-glycero-3-phosphoglycerol (n-C14:1) transporter via facilitated diffusion (periplasm), encoded by FAMNLECB_02270.
- 2-Acyl-sn-glycero-3-phosphoglycerol (n-C16:0) [periplasm] → 2-Acyl-sn-glycero-3-phosphoglycerol (n-C16:0) [cytosol]. 2-Acyl-sn-glycero-3-phosphoglycerol (n-C16:0) transporter via facilitated diffusion (periplasm), encoded by FAMNLECB_02270.
- 2-Acyl-sn-glycero-3-phosphoglycerol (n-C16:1) [periplasm] → 2-Acyl-sn-glycero-3-phosphoglycerol (n-C16:1) [cytosol]. 2-Acyl-sn-glycero-3-phosphoglycerol (n-C16:1) transporter via facilitated diffusion (periplasm), encoded by FAMNLECB_02270.
- 2-Acyl-sn-glycero-3-phosphoglycerol (n-C18:0) [periplasm] → 2-Acyl-sn-glycero-3-phosphoglycerol (n-C18:0) [cytosol]. 2-Acyl-sn-glycero-3-phosphoglycerol (n-C18:0) transporter via facilitated diffusion (periplasm), encoded by FAMNLECB_02270.
- 2-Acyl-sn-glycero-3-phosphoglycerol (n-C18:1) [periplasm] → 2-Acyl-sn-glycero-3-phosphoglycerol (n-C18:1) [cytosol]. 2-Acyl-sn-glycero-3-phosphoglycerol (n-C18:1) transporter via facilitated diffusion (periplasm), encoded by FAMNLECB_02270.
- 2-Dehydro-D-gluconate [periplasm] + H+ [periplasm] → 2-Dehydro-D-gluconate [cytosol] + H+ [cytosol]. 2 ketogluconate transporter, encoded by FAMNLECB_03337.
- D-Glycerate 2-phosphate [periplasm] + Phosphate [cytosol] → D-Glycerate 2-phosphate [cytosol] + Phosphate [periplasm]. D Glycerate 2 phosphate phosphate antiporter periplasm, no gene assigned.
- 3-Phospho-D-glycerate [periplasm] + Phosphate [cytosol] → 3-Phospho-D-glycerate [cytosol] + Phosphate [periplasm]. 3 Phospho D glycerate phosphate antiporter periplasm, no gene assigned.
- 4-aminobenzoyl-glutamate [periplasm] + H+ [periplasm] → 4-aminobenzoyl-glutamate [cytosol] + H+ [cytosol]. P-aminobenzoyl glutamate:H+ symporter, encoded by FAMNLECB_01157.
- 4-Hydroxyphenylacetate [periplasm] + H+ [periplasm] → 4-Hydroxyphenylacetate [cytosol] + H+ [cytosol]. 4 hydroxyphenylacetate transport in via proton symport periplasm, encoded by FAMNLECB_01722.
- 4 Hydroxyphenylacetic acid C8H8O3 [periplasm] + H+ [periplasm] → 4 Hydroxyphenylacetic acid C8H8O3 [cytosol] + H+ [cytosol]. 4 hydroxyphenylacetate transport in via proton symport periplasm, no gene assigned.
- 4-Hydroxy-L-threonine [periplasm] + H+ [periplasm] → 4-Hydroxy-L-threonine [cytosol] + H+ [cytosol]. 4-hydroxy-L-threonine transport, encoded by FAMNLECB_01984.
- 5-Dehydro-D-gluconate [periplasm] + H+ [periplasm] → 5-Dehydro-D-gluconate [cytosol] + H+ [cytosol]. 5-Dehydro-D-gluconate transport via proton symport, reversible (periplasm), encoded by FAMNLECB_03180.
- 5-Methylthio-D-ribose [periplasm] + H+ [periplasm] → 5-Methylthio-D-ribose [cytosol] + H+ [cytosol]. 5-Methylthio-D-ribose transport via proton symport (periplasm), no gene assigned.
- Acetaldehyde [periplasm] ⇌ Acetaldehyde [cytosol]. Acetaldehyde reversible transport (periplasm), spontaneous (no gene).
- N-Acetylneuraminate [periplasm] + H+ [periplasm] → N-Acetylneuraminate [cytosol] + H+ [cytosol]. N-acetylneuraminate proton symport (periplasm), encoded by FAMNLECB_04095.
- Cis-Aconitate [periplasm] → Cis-Aconitate [cytosol]. Cisaconitate transport periplasm, encoded by FAMNLECB_02923 and FAMNLECB_02924 and FAMNLECB_02925.
- O-Acetyl-L-serine [cytosol] → O-Acetyl-L-serine [periplasm]. O-Acetyl-L-serine export via facilitated transport, encoded by FAMNLECB_01343 or FAMNLECB_01361 or FAMNLECB_02690.
- Acetate [periplasm] + H+ [periplasm] → Acetate [cytosol] + H+ [cytosol]. Acetate reversible transport via proton symport (periplasm), encoded by FAMNLECB_01806.
- Acetate [periplasm] + Sodium [periplasm] → Acetate [cytosol] + Sodium [cytosol]. Na+/Acetate symport (periplasm), encoded by FAMNLECB_04263.
- Adenine [periplasm] + H+ [periplasm] → Adenine [cytosol] + H+ [cytosol]. Adenine transport via proton symport (reversible) (periplasm), encoded by FAMNLECB_03033 or FAMNLECB_03147 or FAMNLECB_03240.
- Adenosine [periplasm] + H+ [periplasm] → Adenosine [cytosol] + H+ [cytosol]. Adenosine transport in via proton symport (periplasm), encoded by FAMNLECB_00006 or FAMNLECB_02144 or FAMNLECB_02807.
- 2-Aminoethylphosphonate [periplasm] + ATP [cytosol] + H2O [cytosol] → 2-Aminoethylphosphonate [cytosol] + ADP [cytosol] + H+ [cytosol] + Phosphate [cytosol]. AEP transport via ABC system periplasm, encoded by FAMNLECB_02235 or FAMNLECB_04228.
- 2-Oxoglutarate [periplasm] + H+ [periplasm] → 2-Oxoglutarate [cytosol] + H+ [cytosol]. 2-oxoglutarate reversible transport via symport (periplasm), encoded by FAMNLECB_03555.
- D-Alanyl-D-alanine [periplasm] + ATP [cytosol] + H2O [cytosol] → ADP [cytosol] + D-Alanyl-D-alanine [cytosol] + H+ [cytosol] + Phosphate [cytosol]. D-alanyl-D-alanine (DalaDala) transport via ABC system (periplasm), encoded by (FAMNLECB_00801 and FAMNLECB_00802 and FAMNLECB_00804 and FAMNLECB_00805) or (FAMNLECB_01445 and FAMNLECB_01446 and FAMNLECB_01447 and FAMNLECB_01448) or (FAMNLECB_01445 and FAMNLECB_01447 and FAMNLECB_01448 and FAMNLECB_01449) or (FAMNLECB_03349 and FAMNLECB_03351 and FAMNLECB_03352 and FAMNLECB_03353) or (FAMNLECB_00672 and FAMNLECB_00801 and FAMNLECB_00802 and FAMNLECB_00804 and FAMNLECB_00805) or (FAMNLECB_01445 and FAMNLECB_01446 and FAMNLECB_01447 and FAMNLECB_01448 and FAMNLECB_01449) or (FAMNLECB_03349 and FAMNLECB_03350 and FAMNLECB_03351 and FAMNLECB_03352 and FAMNLECB_03353).
- Allantoin [periplasm] + H+ [periplasm] → Allantoin [cytosol] + H+ [cytosol]. Allantoin transport in via proton symport (periplasm), encoded by FAMNLECB_00053.
- D-Allose [periplasm] + ATP [cytosol] + H2O [cytosol] → ADP [cytosol] + D-Allose [cytosol] + H+ [cytosol] + Phosphate [cytosol]. D-allose transport via ABC system (periplasm), encoded by FAMNLECB_04243 and FAMNLECB_04244 and FAMNLECB_04245.
- L-Asparagine [periplasm] + H+ [periplasm] → L-Asparagine [cytosol] + H+ [cytosol]. L-asparagine reversible transport via proton symport (periplasm), encoded by FAMNLECB_01497.
- Arsenite [cytosol] + ATP [cytosol] + H2O [cytosol] → ADP [cytosol] + Arsenite [periplasm] + H+ [cytosol] + Phosphate [cytosol]. Arsenite efflux via ATP hydrolysis (periplasm) (EC 3.6.3.16), encoded by FAMNLECB_00214.
- Arsenate [periplasm] + H+ [periplasm] → Arsenate [cytosol] + H+ [cytosol]. Arsenate reversible transport via symport (periplasm), no gene assigned.
- L-Aspartate [periplasm] + ATP [cytosol] + H2O [cytosol] → ADP [cytosol] + L-Aspartate [cytosol] + H+ [cytosol] + Phosphate [cytosol]. L-aspartate transport via ABC system (periplasm) (EC 3.6.3.21), encoded by FAMNLECB_01079 or (FAMNLECB_00399 and FAMNLECB_00400 and FAMNLECB_00401) or (FAMNLECB_00397 and FAMNLECB_00399 and FAMNLECB_00400 and FAMNLECB_00401) or (FAMNLECB_03928 and FAMNLECB_03929 and FAMNLECB_03930 and FAMNLECB_03931).
- L-Aspartate [periplasm] ⇌ L-Aspartate [cytosol]. L-aspartate uptake via facillitated diffusion, encoded by FAMNLECB_02441.
- L-Aspartate [periplasm] + Succinate [cytosol] ⇌ L-Aspartate [cytosol] + Succinate [periplasm]. Succinate:aspartate antiporter (periplasm), encoded by FAMNLECB_00425 or FAMNLECB_02623.
- Succinate [periplasm] ⇌ Succinate [cytosol]. Succinate transport via diffusion in (periplasm), encoded by FAMNLECB_02441.
- Fumarate [periplasm] + Succinate [cytosol] ⇌ Fumarate [cytosol] + Succinate [periplasm]. Succinate:fumarate antiporter (periplasm), encoded by FAMNLECB_00425 or FAMNLECB_02623 or FAMNLECB_04511.
- Fumarate [periplasm] ⇌ Fumarate [cytosol]. Fumarate transport via diffusion in (periplasm), encoded by FAMNLECB_02441.
- 2 H+ [periplasm] + Succinate [periplasm] → 2 H+ [cytosol] + Succinate [cytosol]. Succinate transport via proton symport (2 H) (periplasm), encoded by FAMNLECB_01806 or FAMNLECB_03541.
- L-Malate [periplasm] + Succinate [cytosol] ⇌ L-Malate [cytosol] + Succinate [periplasm]. Succinate:malate antiporter (periplasm), encoded by FAMNLECB_00425 or FAMNLECB_02623.
- 3 H+ [periplasm] + Succinate [periplasm] → 3 H+ [cytosol] + Succinate [cytosol]. Succintate transport via proton symport (3 H) (periplasm), encoded by FAMNLECB_02623 or FAMNLECB_04511.
- Succinate [cytosol] + D-tartrate [periplasm] ⇌ Succinate [periplasm] + D-tartrate [cytosol]. Succinate:D-tartrate antiporter (periplasm), encoded by FAMNLECB_02623.
- Succinate [cytosol] + L-tartrate [periplasm] ⇌ Succinate [periplasm] + L-tartrate [cytosol]. Tartrate/succinate antiporter (periplasm), encoded by FAMNLECB_02700.
- D-tartrate [periplasm] ⇌ D-tartrate [cytosol]. D Tartrate facilitated transport periplasm, encoded by FAMNLECB_04390.
- L-Aspartate [periplasm] + 2 H+ [periplasm] → L-Aspartate [cytosol] + 2 H+ [cytosol]. Aspartate transport via proton symport (2 H) (periplasm), encoded by FAMNLECB_03541.
- L-Aspartate [periplasm] + 3 H+ [periplasm] → L-Aspartate [cytosol] + 3 H+ [cytosol]. L-asparate transport via proton symport (3 H) (periplasm), encoded by FAMNLECB_02623 or FAMNLECB_04511.
- L-Aspartate [periplasm] + H+ [periplasm] → L-Aspartate [cytosol] + H+ [cytosol]. L-aspartate transport in via proton symport (periplasm), encoded by FAMNLECB_04260.
- Beta-Alanine [periplasm] + H+ [periplasm] → Beta-Alanine [cytosol] + H+ [cytosol]. Beta-alanine transport in via proton symport (periplasm), encoded by FAMNLECB_01575 or FAMNLECB_04477.
- (R)-3-Hydroxybutanoate [periplasm] + H+ [periplasm] → (R)-3-Hydroxybutanoate [cytosol] + H+ [cytosol]. Transport of (r)-3-hydroxybutanoate [extraorganism-cytosol](passive), encoded by FAMNLECB_01023.
- (R)-3-Hydroxybutanoate [periplasm] ⇌ (R)-3-Hydroxybutanoate [cytosol]. R 3 Hydroxy acid transport diffusion C40   periplasm, no gene assigned.
- ATP [cytosol] + Butanesulfonate [periplasm] + H2O [cytosol] → ADP [cytosol] + Butanesulfonate [cytosol] + H+ [cytosol] + Phosphate [cytosol]. Butanesulfonate transport via ABC system (periplasm), encoded by FAMNLECB_00104 or FAMNLECB_01198 or FAMNLECB_01199 or (FAMNLECB_00104 and FAMNLECB_00106) or (FAMNLECB_00104 and FAMNLECB_00107) or (FAMNLECB_00104 and FAMNLECB_00106 and FAMNLECB_00107) or (FAMNLECB_00752 and FAMNLECB_00753 and FAMNLECB_00754).
- Benzoate [periplasm] + H+ [periplasm] → Benzoate [cytosol] + H+ [cytosol]. Benzoate transport in via proton symport (periplasm), no gene assigned.
- ATP [cytosol] + Calcium [periplasm] + H2O [cytosol] → ADP [cytosol] + Calcium [cytosol] + H+ [cytosol] + Phosphate [cytosol]. Calcium transport via ABC system (periplasm) (EC 3.6.3.8), encoded by FAMNLECB_00565.
- Cadmium [cytosol] + H+ [periplasm] + Potassium [periplasm] → Cadmium [periplasm] + H+ [cytosol] + Potassium [cytosol]. Cadmium (Cd+2) transport out via proton antiport (periplasm), encoded by FAMNLECB_01264.
- ATP [cytosol] + Cys Gly [periplasm] + H2O [cytosol] → ADP [cytosol] + Cys Gly [cytosol] + H+ [cytosol] + Phosphate [cytosol]. L-Cysteinylglycine (Cys-Gly) transport via ABC system (periplasm), encoded by (FAMNLECB_00801 and FAMNLECB_00802 and FAMNLECB_00804 and FAMNLECB_00805) or (FAMNLECB_03349 and FAMNLECB_03351 and FAMNLECB_03352 and FAMNLECB_03353) or (FAMNLECB_00672 and FAMNLECB_00801 and FAMNLECB_00802 and FAMNLECB_00804 and FAMNLECB_00805) or (FAMNLECB_03349 and FAMNLECB_03350 and FAMNLECB_03351 and FAMNLECB_03352 and FAMNLECB_03353).
- Citrate [periplasm] + H+ [periplasm] → Citrate [cytosol] + H+ [cytosol]. Citrate proton symport periplasm, encoded by FAMNLECB_02704.
- Citrate [periplasm] → Citrate [cytosol]. Citrate transport periplasm, encoded by FAMNLECB_02923 and FAMNLECB_02924 and FAMNLECB_02925.
- CO2 [periplasm] ⇌ CO2 [cytosol]. CO2 transporter via diffusion (periplasm), spontaneous (no gene).
- Co2+ [cytosol] + H+ [periplasm] + Potassium [periplasm] → Co2+ [periplasm] + H+ [cytosol] + Potassium [cytosol]. Cobalt transport out via proton antiporter (periplasm), encoded by FAMNLECB_01264.
- ATP [cytosol] + L-Carnitine [periplasm] + H2O [cytosol] → ADP [cytosol] + L-Carnitine [cytosol] + H+ [cytosol] + Phosphate [cytosol]. L-carnitine transport via ABC system (periplasm), encoded by (FAMNLECB_04097 and FAMNLECB_04098) or (FAMNLECB_01188 and FAMNLECB_01189 and FAMNLECB_01190) or (FAMNLECB_01188 and FAMNLECB_01190 and FAMNLECB_01191) or (FAMNLECB_04096 and FAMNLECB_04097 and FAMNLECB_04098).
- L-Carnitine [periplasm] + H+ [periplasm] → L-Carnitine [cytosol] + H+ [cytosol]. L-carnitine outward transport (H+ antiport), encoded by FAMNLECB_01805 or FAMNLECB_04220.
- L-Carnitine [periplasm] + Gamma-butyrobetaine [cytosol] → L-Carnitine [cytosol] + Gamma-butyrobetaine [periplasm]. Carnitine/butyrobetaine antiporter (periplasm), no gene assigned.
- Cytosine [periplasm] + H+ [periplasm] → Cytosine [cytosol] + H+ [cytosol]. Cytosine transport in via proton symport (periplasm), no gene assigned.
- ATP [cytosol] + Crotonobetaine [periplasm] + H2O [cytosol] → ADP [cytosol] + Crotonobetaine [cytosol] + H+ [cytosol] + Phosphate [cytosol]. Crotonobetaine transport via ABC system (periplasm), encoded by (FAMNLECB_04097 and FAMNLECB_04098) or (FAMNLECB_04096 and FAMNLECB_04097 and FAMNLECB_04098).
- Crotonobetaine [periplasm] + H+ [periplasm] ⇌ Crotonobetaine [cytosol] + H+ [cytosol]. Cronobetaine outward transport (H+ antiport), encoded by FAMNLECB_01805 or FAMNLECB_04220.
- Hydrogen cyanide [periplasm] + H+ [periplasm] → Hydrogen cyanide [cytosol] + H+ [cytosol]. Cyanate transport via proton symport  periplasm, encoded by FAMNLECB_00947.
- ATP [cytosol] + D-Cysteine [periplasm] + H2O [cytosol] → ADP [cytosol] + D-Cysteine [cytosol] + H+ [cytosol] + Phosphate [cytosol]. D-cysteine uptake via ABC system (periplasm), no gene assigned.
- Cytidine [periplasm] + H+ [periplasm] → Cytidine [cytosol] + H+ [cytosol]. Cytidine transport in via proton symport (periplasm), encoded by FAMNLECB_02144 or FAMNLECB_02807.
- Carbon monoxide [periplasm] ⇌ Carbon monoxide [cytosol]. Co transport via diffusion (periplasm to cytosol), spontaneous (no gene).
- Deoxyadenosine [periplasm] + H+ [periplasm] → Deoxyadenosine [cytosol] + H+ [cytosol]. Deoxyadenosine transport in via proton symport (periplasm), encoded by FAMNLECB_00006 or FAMNLECB_02144 or FAMNLECB_02807.
- D-Alanine [periplasm] + ATP [cytosol] + H2O [cytosol] → ADP [cytosol] + D-Alanine [cytosol] + H+ [cytosol] + Phosphate [cytosol]. D-alanine transport via ABC peptide transporter, encoded by FAMNLECB_02632 and FAMNLECB_02633 and FAMNLECB_02634 and FAMNLECB_02635 and FAMNLECB_02636.
- D-Alanine [periplasm] + H+ [periplasm] → D-Alanine [cytosol] + H+ [cytosol]. D-alanine transport in via proton symport (periplasm), encoded by FAMNLECB_01575 or FAMNLECB_04477.
- Meso-2,6-Diaminoheptanedioate [periplasm] + ATP [cytosol] + H2O [cytosol] → Meso-2,6-Diaminoheptanedioate [cytosol] + ADP [cytosol] + H+ [cytosol] + Phosphate [cytosol]. M-diaminopimelic acid ABC transport (periplasm), encoded by FAMNLECB_02653.
- Deoxycytidine [periplasm] + H+ [periplasm] → Deoxycytidine [cytosol] + H+ [cytosol]. Deoxycytidine transport in via proton symport (periplasm), encoded by FAMNLECB_00006 or FAMNLECB_02144 or FAMNLECB_02807.
- 2-Dehydro-3-deoxy-D-gluconate [periplasm] + H+ [periplasm] → 2-Dehydro-3-deoxy-D-gluconate [cytosol] + H+ [cytosol]. 2-dehydro-3-deoxy-D-gluconate transport via proton symport, reversible (periplasm), encoded by FAMNLECB_04221.
- Deoxyguanosine [periplasm] + H+ [periplasm] → Deoxyguanosine [cytosol] + H+ [cytosol]. Deoxyguanosine transport in via proton symport (periplasm), encoded by FAMNLECB_02144.
- Dihydroxyacetone [periplasm] ⇌ Dihydroxyacetone [cytosol]. Dihydroxyacetone transport via facilitated diffusion (periplasm), no gene assigned.
- Deoxyinosine [periplasm] + H+ [periplasm] → Deoxyinosine [cytosol] + H+ [cytosol]. Deoxyinosine transport in via proton symport (periplasm), encoded by FAMNLECB_02144.
- H+ [periplasm] + D-Serine [periplasm] → H+ [cytosol] + D-Serine [cytosol]. D-serine transport in via proton symport (periplasm), encoded by FAMNLECB_01575 or FAMNLECB_04477.
- Deoxyuridine [periplasm] + H+ [periplasm] → Deoxyuridine [cytosol] + H+ [cytosol]. Deoxyuridine transport in via proton symport (periplasm), encoded by FAMNLECB_00006 or FAMNLECB_02144 or FAMNLECB_02807.
- D-Xylonate [periplasm] ⇌ D-Xylonate [cytosol]. D-xylonate reversible tranposrt (periplasm), no gene assigned.
- 1-deoxy-D-xylulose [periplasm] + H+ [periplasm] → 1-deoxy-D-xylulose [cytosol] + H+ [cytosol]. 1-deoxy-d-xyluose transport, no gene assigned.
- H+ [periplasm] + D-Lactate [periplasm] ⇌ H+ [cytosol] + D-Lactate [cytosol]. D-lactate transport via proton symport (periplasm), encoded by FAMNLECB_03289.
- ATP [cytosol] + Ethanesulfonate [periplasm] + H2O [cytosol] → ADP [cytosol] + Ethanesulfonate [cytosol] + H+ [cytosol] + Phosphate [cytosol]. Ethanesulfonate transport via ABC system (periplasm), encoded by FAMNLECB_00104 or FAMNLECB_01198 or FAMNLECB_01199 or (FAMNLECB_00104 and FAMNLECB_00106) or (FAMNLECB_00104 and FAMNLECB_00107) or (FAMNLECB_00104 and FAMNLECB_00106 and FAMNLECB_00107).
- Ethanol [periplasm] ⇌ Ethanol [cytosol]. Ethanol reversible transport via diffusion (periplasm), spontaneous (no gene).
- D-Fructose 6-phosphate [periplasm] + 2 Phosphate [cytosol] → D-Fructose 6-phosphate [cytosol] + 2 Phosphate [periplasm]. Fructose-6-phosphate transport via phosphate antiport (periplasm), encoded by FAMNLECB_03193.
- ATP [cytosol] + Butyrate (n-C4:0) [periplasm] + Coenzyme A [cytosol] + H+ [periplasm] → AMP [cytosol] + Butanoyl-CoA [cytosol] + H+ [cytosol] + Diphosphate [cytosol]. Fatty-acid--CoA ligase (butanoate transport via vectoral Co-A coupling), no gene assigned.
- 3-Methylbutanoic acid [periplasm] + ATP [cytosol] + Coenzyme A [cytosol] + H+ [periplasm] → AMP [cytosol] + H+ [cytosol] + Isovaleryl-CoA [cytosol] + Diphosphate [cytosol]. Fatty-acid--CoA ligase (isovalerate transport via vectoral Co-A coupling), no gene assigned.
- Flavin adenine dinucleotide oxidized [cytosol] → Flavin adenine dinucleotide oxidized [periplasm]. FAD transporter, periplasm, encoded by FAMNLECB_02782.
- Formaldehyde [periplasm] ⇌ Formaldehyde [cytosol]. Formaldehyde transport via diffusion (periplasm), spontaneous (no gene).
- Iron (Fe3+) [periplasm] + GTP [cytosol] + H2O [cytosol] → Iron (Fe3+) [cytosol] + GDP [cytosol] + H+ [cytosol] + Phosphate [cytosol]. Iron (III) transport via ABC system (GTP) (periplasm), encoded by FAMNLECB_03626.
- ATP [cytosol] + Enterochelin [cytosol] + H2O [cytosol] → ADP [cytosol] + Enterochelin [periplasm] + H+ [cytosol] + Phosphate [cytosol]. Enterochelin transport2 via ABC system periplasm, encoded by FAMNLECB_01305.
- Enterochelin [cytosol] + H+ [periplasm] → Enterochelin [periplasm] + H+ [cytosol]. Enterochelin transport (secretion), encoded by FAMNLECB_00462.
- FMN C17H19N4O9P [cytosol] → FMN C17H19N4O9P [periplasm]. FMN transporter, periplasm, encoded by FAMNLECB_02782.
- D-Fructuronate [periplasm] + H+ [periplasm] → D-Fructuronate [cytosol] + H+ [cytosol]. D-fructuronate transport via proton symport, reversible (periplasm), no gene assigned.
- Fumarate [periplasm] + 2 H+ [periplasm] → Fumarate [cytosol] + 2 H+ [cytosol]. Fumarate transport via proton symport (2 H) (periplasm), encoded by FAMNLECB_03541.
- Fumarate [periplasm] + 3 H+ [periplasm] → Fumarate [cytosol] + 3 H+ [cytosol]. Fumarate transport via proton symport (3 H) (periplasm), encoded by FAMNLECB_00425 or FAMNLECB_02623 or FAMNLECB_04511.
- ATP [cytosol] + Sn-Glycero-3-phosphocholine [periplasm] + H2O [cytosol] → ADP [cytosol] + Sn-Glycero-3-phosphocholine [cytosol] + H+ [cytosol] + Phosphate [cytosol]. Sn-glycerol-3-phosphocholine transport via ABC system (periplasm), encoded by (FAMNLECB_02254 and FAMNLECB_03456) or (FAMNLECB_03453 and FAMNLECB_03454 and FAMNLECB_03455 and FAMNLECB_03456).
- ATP [cytosol] + Sn-Glycero-3-phosphoethanolamine [periplasm] + H2O [cytosol] → ADP [cytosol] + Sn-Glycero-3-phosphoethanolamine [cytosol] + H+ [cytosol] + Phosphate [cytosol]. Sn-glycerol-3-phosphoethanolamine transport via ABC system (periplasm), encoded by (FAMNLECB_02254 and FAMNLECB_03456) or (FAMNLECB_03453 and FAMNLECB_03454 and FAMNLECB_03455 and FAMNLECB_03456).
- ATP [cytosol] + Glycerophosphoglycerol [periplasm] + H2O [cytosol] → ADP [cytosol] + Glycerophosphoglycerol [cytosol] + H+ [cytosol] + Phosphate [cytosol]. Sn-glycerol-3-phosphoglycerol transport via ABC system (periplasm), encoded by (FAMNLECB_02254 and FAMNLECB_03456) or (FAMNLECB_03453 and FAMNLECB_03454 and FAMNLECB_03455 and FAMNLECB_03456).
- ATP [cytosol] + Sn-Glycero-3-phospho-1-inositol [periplasm] + H2O [cytosol] → ADP [cytosol] + Sn-Glycero-3-phospho-1-inositol [cytosol] + H+ [cytosol] + Phosphate [cytosol]. Sn-glycerol-3-phosphoethanolamine transport via ABC system (periplasm), encoded by (FAMNLECB_02254 and FAMNLECB_03456) or (FAMNLECB_03453 and FAMNLECB_03454 and FAMNLECB_03455 and FAMNLECB_03456).
- ATP [cytosol] + Glycerophosphoserine [periplasm] + H2O [cytosol] → ADP [cytosol] + Glycerophosphoserine [cytosol] + H+ [cytosol] + Phosphate [cytosol]. Sn-glycerol-3-phosphoserine transport via ABC system (periplasm), encoded by (FAMNLECB_02254 and FAMNLECB_03456) or (FAMNLECB_03453 and FAMNLECB_03454 and FAMNLECB_03455 and FAMNLECB_03456).
- D-Glucose 6-phosphate [periplasm] + 2 Phosphate [cytosol] → D-Glucose 6-phosphate [cytosol] + 2 Phosphate [periplasm]. Glucose-6-phosphate transport via phosphate antiport (periplasm), encoded by FAMNLECB_03193.
- L-Galactonate [periplasm] + H+ [periplasm] → L-Galactonate [cytosol] + H+ [cytosol]. L-galactonate transport via proton symport (periplasm), encoded by FAMNLECB_02168 or FAMNLECB_02176.
- D-Galactonate [periplasm] + H+ [periplasm] → D-Galactonate [cytosol] + H+ [cytosol]. D-galactonate transport via proton symport (periplasm), encoded by FAMNLECB_03167.
- D-Galactarate [periplasm] + H+ [periplasm] → D-Galactarate [cytosol] + H+ [cytosol]. D-galactarte transport via proton symport, reversible (periplasm), encoded by FAMNLECB_02312 or FAMNLECB_04119.
- D-Galacturonate [periplasm] + H+ [periplasm] → D-Galacturonate [cytosol] + H+ [cytosol]. D-galacturonate transport via proton symport, reversible (periplasm), encoded by FAMNLECB_00218 or FAMNLECB_00242 or FAMNLECB_02002 or (FAMNLECB_03474 and FAMNLECB_03475 and FAMNLECB_03476).
- ATP [cytosol] + D-Galactose [periplasm] + H2O [cytosol] → ADP [cytosol] + D-Galactose [cytosol] + H+ [cytosol] + Phosphate [cytosol]. D-galactose transport via ABC system (periplasm) (EC 3.6.3.17), encoded by (FAMNLECB_01601 and FAMNLECB_01602) or (FAMNLECB_02995 and FAMNLECB_02997) or (FAMNLECB_01600 and FAMNLECB_01602 and FAMNLECB_01603) or (FAMNLECB_02995 and FAMNLECB_02996 and FAMNLECB_02997) or (FAMNLECB_01600 and FAMNLECB_01601 and FAMNLECB_01602 and FAMNLECB_01603).
- D-Galactose [periplasm] + H+ [periplasm] → D-Galactose [cytosol] + H+ [cytosol]. D-galactose transport in via proton symport (periplasm), encoded by FAMNLECB_02164.
- D-Glucosamine 6-phosphate [periplasm] + 2 Phosphate [cytosol] → D-Glucosamine 6-phosphate [cytosol] + 2 Phosphate [periplasm]. D-Glucosamine 6-phosphate transport via phosphate antiport (periplasm), encoded by FAMNLECB_03193.
- D-Gluconate [periplasm] + H+ [periplasm] → D-Gluconate [cytosol] + H+ [cytosol]. D-gluconate transport via proton symport, reversible (periplasm), encoded by FAMNLECB_03180 or FAMNLECB_03428 or FAMNLECB_03443.
- D-Glucarate [periplasm] + H+ [periplasm] → D-Glucarate [cytosol] + H+ [cytosol]. D-glucarate transport via proton symport, reversible (periplasm), encoded by FAMNLECB_02312 or FAMNLECB_04119.